Pathway: Fatty acid metabolism - Centruroides vittatus (striped bark scorpion)
KEGG pathway cvs01212
Organism: Centruroides vittatus (striped bark scorpion) (Eukaryotes > Animals > other Arthropods > Chelicerates)
Derived from the reference map by orthology, which does not show that the pathway is active here.
Only part of this genome's gene assignments is listed here.
Class: Pathway map

## Fatty acid biosynthesis, elongation (module M00083, complete in this genome)
1) Acetyl-[acyl-carrier protein] + Malonyl-[acyl-carrier protein] => Acetoacetyl-[acp]. Acetyl-[acyl-carrier protein] + Malonyl-[acyl-carrier protein] <=> Acetoacetyl-[acp] + CO2 + Acyl-carrier protein (R04355, EC 2.3.1.179, 2.3.1.85). Catalysed by fatty acid synthase, animal type: FASN1 (136970099); 3-oxoacyl-[acyl-carrier-protein] synthase II: 136986446.
2) Acetoacetyl-[acp] => (3R)-3-Hydroxybutanoyl-[acyl-carrier protein]. (3R)-3-Hydroxybutanoyl-[acyl-carrier protein] + NADP+ <=> Acetoacetyl-[acp] + NADPH + H+ (R04533, EC 2.3.1.85, 1.1.1.-). Catalysed by fatty acid synthase, animal type: FASN1; carbonyl reductase 4 / 3-oxoacyl-[acyl-carrier protein] reductase beta subunit: 136989734.
3) (3R)-3-Hydroxybutanoyl-[acyl-carrier protein] => But-2-enoyl-[acyl-carrier protein]. (3R)-3-Hydroxybutanoyl-[acyl-carrier protein] <=> But-2-enoyl-[acyl-carrier protein] + H2O (R04428, EC 2.3.1.85, 4.2.1.-). Catalysed by fatty acid synthase, animal type: FASN1; 3-hydroxyacyl-thioester dehydratase, animal type: 136990445.
4) But-2-enoyl-[acyl-carrier protein] => Butyryl-[acp]. Butyryl-[acp] + NADP+ <=> But-2-enoyl-[acyl-carrier protein] + NADPH + H+ (R04430, EC 2.3.1.85, 1.3.1.-). Catalysed by fatty acid synthase, animal type: FASN1; mitochondrial enoyl-[acyl-carrier protein] reductase / trans-2-enoyl-CoA reductase: 136987182.
5) Butyryl-[acp] + Malonyl-[acyl-carrier protein] => 3-Oxohexanoyl-[acp]. Butyryl-[acp] + Malonyl-[acyl-carrier protein] <=> 3-Oxohexanoyl-[acp] + CO2 + Acyl-carrier protein (R04952, EC 2.3.1.179, 2.3.1.85). Catalysed by fatty acid synthase, animal type: FASN1; 3-oxoacyl-[acyl-carrier-protein] synthase II: 136986446.
6) 3-Oxohexanoyl-[acp] => (3R)-3-Hydroxyhexanoyl-[acyl-carrier protein]. (3R)-3-Hydroxyhexanoyl-[acyl-carrier protein] + NADP+ <=> 3-Oxohexanoyl-[acp] + NADPH + H+ (R04953, EC 2.3.1.85, 1.1.1.-). Catalysed by fatty acid synthase, animal type: FASN1; carbonyl reductase 4 / 3-oxoacyl-[acyl-carrier protein] reductase beta subunit: 136989734.
7) (3R)-3-Hydroxyhexanoyl-[acyl-carrier protein] => trans-Hex-2-enoyl-[acp]. (3R)-3-Hydroxyhexanoyl-[acyl-carrier protein] <=> trans-Hex-2-enoyl-[acp] + H2O (R04954, EC 2.3.1.85, 4.2.1.-). Catalysed by fatty acid synthase, animal type: FASN1; 3-hydroxyacyl-thioester dehydratase, animal type: 136990445.
8) trans-Hex-2-enoyl-[acp] => Hexanoyl-[acp]. Hexanoyl-[acp] + NADP+ <=> trans-Hex-2-enoyl-[acp] + NADPH + H+ (R04956, EC 2.3.1.85, 1.3.1.-). Catalysed by fatty acid synthase, animal type: FASN1; mitochondrial enoyl-[acyl-carrier protein] reductase / trans-2-enoyl-CoA reductase: 136987182.
9) Hexanoyl-[acp] + Malonyl-[acyl-carrier protein] => 3-Oxooctanoyl-[acp]. Hexanoyl-[acp] + Malonyl-[acyl-carrier protein] <=> 3-Oxooctanoyl-[acp] + CO2 + Acyl-carrier protein (R04957, EC 2.3.1.179, 2.3.1.85). Catalysed by fatty acid synthase, animal type: FASN1; 3-oxoacyl-[acyl-carrier-protein] synthase II: 136986446.
10) 3-Oxooctanoyl-[acp] => (3R)-3-Hydroxyoctanoyl-[acyl-carrier protein]. (3R)-3-Hydroxyoctanoyl-[acyl-carrier protein] + NADP+ <=> 3-Oxooctanoyl-[acp] + NADPH + H+ (R04536, EC 2.3.1.85, 1.1.1.-). Catalysed by fatty acid synthase, animal type: FASN1; carbonyl reductase 4 / 3-oxoacyl-[acyl-carrier protein] reductase beta subunit: 136989734.
11) (3R)-3-Hydroxyoctanoyl-[acyl-carrier protein] => trans-Oct-2-enoyl-[acp]. (3R)-3-Hydroxyoctanoyl-[acyl-carrier protein] <=> trans-Oct-2-enoyl-[acp] + H2O (R04537, EC 2.3.1.85, 4.2.1.-). Catalysed by fatty acid synthase, animal type: FASN1; 3-hydroxyacyl-thioester dehydratase, animal type: 136990445.
12) trans-Oct-2-enoyl-[acp] => Octanoyl-[acp]. Octanoyl-[acp] + NADP+ <=> trans-Oct-2-enoyl-[acp] + NADPH + H+ (R04959, EC 2.3.1.85, 1.3.1.-). Catalysed by fatty acid synthase, animal type: FASN1; mitochondrial enoyl-[acyl-carrier protein] reductase / trans-2-enoyl-CoA reductase: 136987182.
13) Octanoyl-[acp] + Malonyl-[acyl-carrier protein] => 3-Oxodecanoyl-[acp]. Octanoyl-[acp] + Malonyl-[acyl-carrier protein] <=> 3-Oxodecanoyl-[acp] + CO2 + Acyl-carrier protein (R04960, EC 2.3.1.179, 2.3.1.85). Catalysed by fatty acid synthase, animal type: FASN1; 3-oxoacyl-[acyl-carrier-protein] synthase II: 136986446.
14) 3-Oxodecanoyl-[acp] => (3R)-3-Hydroxydecanoyl-[acyl-carrier protein]. (3R)-3-Hydroxydecanoyl-[acyl-carrier protein] + NADP+ <=> 3-Oxodecanoyl-[acp] + NADPH (R04534, EC 2.3.1.85, 1.1.1.-). Catalysed by fatty acid synthase, animal type: FASN1; carbonyl reductase 4 / 3-oxoacyl-[acyl-carrier protein] reductase beta subunit: 136989734.
15) (3R)-3-Hydroxydecanoyl-[acyl-carrier protein] => trans-Dec-2-enoyl-[acp]. (3R)-3-Hydroxydecanoyl-[acyl-carrier protein] <=> trans-Dec-2-enoyl-[acp] + H2O (R04535, EC 2.3.1.85, 4.2.1.-). Catalysed by fatty acid synthase, animal type: FASN1; 3-hydroxyacyl-thioester dehydratase, animal type: 136990445.
16) trans-Dec-2-enoyl-[acp] => Decanoyl-[acp]. Decanoyl-[acp] + NADP+ <=> trans-Dec-2-enoyl-[acp] + NADPH + H+ (R04962, EC 2.3.1.85, 1.3.1.-). Catalysed by fatty acid synthase, animal type: FASN1; mitochondrial enoyl-[acyl-carrier protein] reductase / trans-2-enoyl-CoA reductase: 136987182.
17) Decanoyl-[acp] + Malonyl-[acyl-carrier protein] => 3-Oxododecanoyl-[acp]. Decanoyl-[acp] + Malonyl-[acyl-carrier protein] <=> 3-Oxododecanoyl-[acp] + CO2 + Acyl-carrier protein (R04963, EC 2.3.1.179, 2.3.1.85). Catalysed by fatty acid synthase, animal type: FASN1; 3-oxoacyl-[acyl-carrier-protein] synthase II: 136986446.
18) 3-Oxododecanoyl-[acp] => (3R)-3-Hydroxydodecanoyl-[acyl-carrier protein]. (3R)-3-Hydroxydodecanoyl-[acyl-carrier protein] + NADP+ <=> 3-Oxododecanoyl-[acp] + NADPH + H+ (R04964, EC 2.3.1.85, 1.1.1.-). Catalysed by fatty acid synthase, animal type: FASN1; carbonyl reductase 4 / 3-oxoacyl-[acyl-carrier protein] reductase beta subunit: 136989734.
19) (3R)-3-Hydroxydodecanoyl-[acyl-carrier protein] => trans-Dodec-2-enoyl-[acp]. (3R)-3-Hydroxydodecanoyl-[acyl-carrier protein] <=> trans-Dodec-2-enoyl-[acp] + H2O (R04965, EC 2.3.1.85, 4.2.1.-). Catalysed by fatty acid synthase, animal type: FASN1; 3-hydroxyacyl-thioester dehydratase, animal type: 136990445.
20) trans-Dodec-2-enoyl-[acp] => Dodecanoyl-[acyl-carrier protein]. Dodecanoyl-[acyl-carrier protein] + NADP+ <=> trans-Dodec-2-enoyl-[acp] + NADPH + H+ (R04725, EC 2.3.1.85, 1.3.1.-). Catalysed by fatty acid synthase, animal type: FASN1; mitochondrial enoyl-[acyl-carrier protein] reductase / trans-2-enoyl-CoA reductase: 136987182.
21) Dodecanoyl-[acyl-carrier protein] + Malonyl-[acyl-carrier protein] => 3-Oxotetradecanoyl-[acp]. Dodecanoyl-[acyl-carrier protein] + Malonyl-[acyl-carrier protein] <=> 3-Oxotetradecanoyl-[acp] + CO2 + Acyl-carrier protein (R04726, EC 2.3.1.179, 2.3.1.85). Catalysed by fatty acid synthase, animal type: FASN1; 3-oxoacyl-[acyl-carrier-protein] synthase II: 136986446.
22) 3-Oxotetradecanoyl-[acp] => (3R)-3-Hydroxytetradecanoyl-[acyl-carrier protein]. (3R)-3-Hydroxytetradecanoyl-[acyl-carrier protein] + NADP+ <=> 3-Oxotetradecanoyl-[acp] + NADPH + H+ (R04566, EC 2.3.1.85, 1.1.1.-). Catalysed by fatty acid synthase, animal type: FASN1; carbonyl reductase 4 / 3-oxoacyl-[acyl-carrier protein] reductase beta subunit: 136989734.
23) (3R)-3-Hydroxytetradecanoyl-[acyl-carrier protein] => trans-Tetradec-2-enoyl-[acp]. (3R)-3-Hydroxytetradecanoyl-[acyl-carrier protein] <=> trans-Tetradec-2-enoyl-[acp] + H2O (R04568, EC 2.3.1.85, 4.2.1.-). Catalysed by fatty acid synthase, animal type: FASN1; 3-hydroxyacyl-thioester dehydratase, animal type: 136990445.
24) trans-Tetradec-2-enoyl-[acp] => Tetradecanoyl-[acp]. Tetradecanoyl-[acp] + NADP+ <=> trans-Tetradec-2-enoyl-[acp] + NADPH + H+ (R04967, EC 2.3.1.85, 1.3.1.-). Catalysed by fatty acid synthase, animal type: FASN1; mitochondrial enoyl-[acyl-carrier protein] reductase / trans-2-enoyl-CoA reductase: 136987182.
25) Tetradecanoyl-[acp] + Malonyl-[acyl-carrier protein] => 3-Oxohexadecanoyl-[acp]. Tetradecanoyl-[acp] + Malonyl-[acyl-carrier protein] <=> 3-Oxohexadecanoyl-[acp] + CO2 + Acyl-carrier protein (R04968, EC 2.3.1.179, 2.3.1.85). Catalysed by fatty acid synthase, animal type: FASN1; 3-oxoacyl-[acyl-carrier-protein] synthase II: 136986446.
26) 3-Oxohexadecanoyl-[acp] => (3R)-3-Hydroxypalmitoyl-[acyl-carrier protein]. (3R)-3-Hydroxypalmitoyl-[acyl-carrier protein] + NADP+ <=> 3-Oxohexadecanoyl-[acp] + NADPH + H+ (R04543, EC 2.3.1.85, 1.1.1.-). Catalysed by fatty acid synthase, animal type: FASN1; carbonyl reductase 4 / 3-oxoacyl-[acyl-carrier protein] reductase beta subunit: 136989734.
27) (3R)-3-Hydroxypalmitoyl-[acyl-carrier protein] => trans-Hexadec-2-enoyl-[acp]. (3R)-3-Hydroxypalmitoyl-[acyl-carrier protein] <=> trans-Hexadec-2-enoyl-[acp] + H2O (R04544, EC 2.3.1.85, 4.2.1.-). Catalysed by fatty acid synthase, animal type: FASN1; 3-hydroxyacyl-thioester dehydratase, animal type: 136990445.
28) trans-Hexadec-2-enoyl-[acp] => Hexadecanoyl-[acp]. Hexadecanoyl-[acp] + NADP+ <=> trans-Hexadec-2-enoyl-[acp] + NADPH + H+ (R04970, EC 2.3.1.85, 1.3.1.-). Catalysed by fatty acid synthase, animal type: FASN1; mitochondrial enoyl-[acyl-carrier protein] reductase / trans-2-enoyl-CoA reductase: 136987182.

## beta-Oxidation (module M00087, complete in this genome)
1) Palmitoyl-CoA => trans-Hexadec-2-enoyl-CoA. Palmitoyl-CoA + FAD <=> trans-Hexadec-2-enoyl-CoA + FADH2 (R01279, EC 1.3.3.6, 1.3.8.7, 1.3.8.9). Catalysed by acyl-CoA oxidase: 136974189; acyl-CoA dehydrogenase: Mcad (136970863); very long chain acyl-CoA dehydrogenase: Acadvl (136985204).
2) trans-Hexadec-2-enoyl-CoA <=> (S)-3-Hydroxyhexadecanoyl-CoA. (S)-3-Hydroxyhexadecanoyl-CoA <=> trans-Hexadec-2-enoyl-CoA + H2O (R04738, EC 4.2.1.17). Catalysed by enoyl-CoA hydratase: 136988902; enoyl-CoA hydratase / long-chain 3-hydroxyacyl-CoA dehydrogenase: Mtpalpha (136970415).
3) (S)-3-Hydroxyhexadecanoyl-CoA <=> 3-Oxopalmitoyl-CoA. (S)-3-Hydroxyhexadecanoyl-CoA + NAD+ <=> 3-Oxopalmitoyl-CoA + NADH + H+ (R04737, EC 1.1.1.211, 1.1.1.35). Catalysed by 3-hydroxyacyl-CoA dehydrogenase: 136985111; enoyl-CoA hydratase / long-chain 3-hydroxyacyl-CoA dehydrogenase: Mtpalpha.
4) 3-Oxopalmitoyl-CoA <=> Tetradecanoyl-CoA + Acetyl-CoA. Tetradecanoyl-CoA + Acetyl-CoA <=> CoA + 3-Oxopalmitoyl-CoA (R03991, EC 2.3.1.16). Catalysed by acetyl-CoA acyltransferase 2: yip2 (136984058); acetyl-CoA acyltransferase: Mtpbeta (136987575).
5) Tetradecanoyl-CoA => trans-Tetradec-2-enoyl-CoA. Tetradecanoyl-CoA + FAD <=> trans-Tetradec-2-enoyl-CoA + FADH2 (R03990, EC 1.3.3.6, 1.3.8.7, 1.3.8.9). Catalysed by acyl-CoA oxidase: 136974189; acyl-CoA dehydrogenase: Mcad; very long chain acyl-CoA dehydrogenase: Acadvl.
6) trans-Tetradec-2-enoyl-CoA <=> (S)-3-Hydroxytetradecanoyl-CoA. (S)-3-Hydroxytetradecanoyl-CoA <=> trans-Tetradec-2-enoyl-CoA + H2O (R04740, EC 4.2.1.17). Catalysed by enoyl-CoA hydratase: 136988902; enoyl-CoA hydratase / long-chain 3-hydroxyacyl-CoA dehydrogenase: Mtpalpha.
7) (S)-3-Hydroxytetradecanoyl-CoA <=> 3-Oxotetradecanoyl-CoA. (S)-3-Hydroxytetradecanoyl-CoA + NAD+ <=> 3-Oxotetradecanoyl-CoA + NADH (R04739, EC 1.1.1.211, 1.1.1.35). Catalysed by 3-hydroxyacyl-CoA dehydrogenase: 136985111; enoyl-CoA hydratase / long-chain 3-hydroxyacyl-CoA dehydrogenase: Mtpalpha.
8) 3-Oxotetradecanoyl-CoA <=> Lauroyl-CoA + Acetyl-CoA. Lauroyl-CoA + Acetyl-CoA <=> CoA + 3-Oxotetradecanoyl-CoA (R03858, EC 2.3.1.16). Catalysed by acetyl-CoA acyltransferase 2: yip2; acetyl-CoA acyltransferase: Mtpbeta.
9) Lauroyl-CoA => 2-trans-Dodecenoyl-CoA. Lauroyl-CoA + FAD <=> 2-trans-Dodecenoyl-CoA + FADH2 (R03857, EC 1.3.3.6, 1.3.8.7). Catalysed by acyl-CoA oxidase: 136974189; acyl-CoA dehydrogenase: Mcad.
10) 2-trans-Dodecenoyl-CoA <=> (S)-3-Hydroxydodecanoyl-CoA. (S)-3-Hydroxydodecanoyl-CoA <=> 2-trans-Dodecenoyl-CoA + H2O (R04170, EC 4.2.1.17). Catalysed by enoyl-CoA hydratase: 136988902; enoyl-CoA hydratase / long-chain 3-hydroxyacyl-CoA dehydrogenase: Mtpalpha.
11) (S)-3-Hydroxydodecanoyl-CoA <=> 3-Oxododecanoyl-CoA. (S)-3-Hydroxydodecanoyl-CoA + NAD+ <=> 3-Oxododecanoyl-CoA + NADH + H+ (R04741, EC 1.1.1.211, 1.1.1.35). Catalysed by 3-hydroxyacyl-CoA dehydrogenase: 136985111; enoyl-CoA hydratase / long-chain 3-hydroxyacyl-CoA dehydrogenase: Mtpalpha.
12) 3-Oxododecanoyl-CoA <=> Decanoyl-CoA + Acetyl-CoA. Decanoyl-CoA + Acetyl-CoA <=> CoA + 3-Oxododecanoyl-CoA (R04742, EC 2.3.1.16). Catalysed by acetyl-CoA acyltransferase 2: yip2; acetyl-CoA acyltransferase: Mtpbeta.
13) Decanoyl-CoA => trans-Dec-2-enoyl-CoA. Decanoyl-CoA + FAD <=> trans-Dec-2-enoyl-CoA + FADH2 (R04754, EC 1.3.3.6, 1.3.8.7). Catalysed by acyl-CoA oxidase: 136974189; acyl-CoA dehydrogenase: Mcad.
14) trans-Dec-2-enoyl-CoA <=> (S)-Hydroxydecanoyl-CoA. (S)-Hydroxydecanoyl-CoA <=> trans-Dec-2-enoyl-CoA + H2O (R04744, EC 4.2.1.17). Catalysed by enoyl-CoA hydratase: 136988902; enoyl-CoA hydratase / long-chain 3-hydroxyacyl-CoA dehydrogenase: Mtpalpha.
15) (S)-Hydroxydecanoyl-CoA <=> 3-Oxodecanoyl-CoA. (S)-Hydroxydecanoyl-CoA + NAD+ <=> 3-Oxodecanoyl-CoA + NADH + H+ (R04743, EC 1.1.1.211, 1.1.1.35). Catalysed by 3-hydroxyacyl-CoA dehydrogenase: 136985111; enoyl-CoA hydratase / long-chain 3-hydroxyacyl-CoA dehydrogenase: Mtpalpha.
16) 3-Oxodecanoyl-CoA <=> Octanoyl-CoA + Acetyl-CoA. Octanoyl-CoA + Acetyl-CoA <=> CoA + 3-Oxodecanoyl-CoA (R03778, EC 2.3.1.16). Catalysed by acetyl-CoA acyltransferase 2: yip2; acetyl-CoA acyltransferase: Mtpbeta.
17) Octanoyl-CoA => trans-Oct-2-enoyl-CoA. Octanoyl-CoA + FAD <=> trans-Oct-2-enoyl-CoA + FADH2 (R03777, EC 1.3.3.6, 1.3.8.7). Catalysed by acyl-CoA oxidase: 136974189; acyl-CoA dehydrogenase: Mcad.
18) trans-Oct-2-enoyl-CoA <=> (S)-3-Hydroxyoctanoyl-CoA. (S)-3-Hydroxyoctanoyl-CoA <=> trans-Oct-2-enoyl-CoA + H2O (R04746, EC 4.2.1.17). Catalysed by enoyl-CoA hydratase: 136988902; enoyl-CoA hydratase / long-chain 3-hydroxyacyl-CoA dehydrogenase: Mtpalpha.
19) (S)-3-Hydroxyoctanoyl-CoA <=> 3-Oxooctanoyl-CoA. (S)-3-Hydroxyoctanoyl-CoA + NAD+ <=> 3-Oxooctanoyl-CoA + NADH + H+ (R04745, EC 1.1.1.211, 1.1.1.35). Catalysed by 3-hydroxyacyl-CoA dehydrogenase: 136985111; enoyl-CoA hydratase / long-chain 3-hydroxyacyl-CoA dehydrogenase: Mtpalpha.
20) 3-Oxooctanoyl-CoA <=> Hexanoyl-CoA + Acetyl-CoA. Hexanoyl-CoA + Acetyl-CoA <=> CoA + 3-Oxooctanoyl-CoA (R04747, EC 2.3.1.16). Catalysed by acetyl-CoA acyltransferase 2: yip2; acetyl-CoA acyltransferase: Mtpbeta.
21) Hexanoyl-CoA => trans-Hex-2-enoyl-CoA. Hexanoyl-CoA + FAD <=> trans-Hex-2-enoyl-CoA + FADH2 (R04751, EC 1.3.3.6, 1.3.8.1, 1.3.8.5, 1.3.8.7). Catalysed by acyl-CoA oxidase: 136974189; butyryl-CoA dehydrogenase: Arc42 (136981001); acyl-CoA dehydrogenase: Mcad; short-chain 2-methylacyl-CoA dehydrogenase: 136981419.
22) trans-Hex-2-enoyl-CoA <=> (S)-Hydroxyhexanoyl-CoA. (S)-Hydroxyhexanoyl-CoA <=> trans-Hex-2-enoyl-CoA + H2O (R04749, EC 4.2.1.17). Catalysed by enoyl-CoA hydratase: 136988902; enoyl-CoA hydratase / long-chain 3-hydroxyacyl-CoA dehydrogenase: Mtpalpha.
23) (S)-Hydroxyhexanoyl-CoA <=> 3-Oxohexanoyl-CoA. (S)-Hydroxyhexanoyl-CoA + NAD+ <=> 3-Oxohexanoyl-CoA + NADH + H+ (R04748, EC 1.1.1.211, 1.1.1.35). Catalysed by 3-hydroxyacyl-CoA dehydrogenase: 136985111; enoyl-CoA hydratase / long-chain 3-hydroxyacyl-CoA dehydrogenase: Mtpalpha.
24) 3-Oxohexanoyl-CoA <=> Butanoyl-CoA + Acetyl-CoA. Acetyl-CoA + Butanoyl-CoA <=> CoA + 3-Oxohexanoyl-CoA (R01177, EC 2.3.1.16, 2.3.1.9). Catalysed by acetyl-CoA C-acetyltransferase: Acat1 (136972412), 136988979; acetyl-CoA acyltransferase 2: yip2; acetyl-CoA acyltransferase: Mtpbeta.
25) Butanoyl-CoA <=> Crotonoyl-CoA. Butanoyl-CoA + FAD <=> FADH2 + Crotonoyl-CoA (R01175, EC 1.3.3.6, 1.3.8.1, 1.3.8.7). Catalysed by acyl-CoA oxidase: 136974189; butyryl-CoA dehydrogenase: Arc42; acyl-CoA dehydrogenase: Mcad; short-chain 2-methylacyl-CoA dehydrogenase: 136981419.
26) Crotonoyl-CoA <=> (S)-3-Hydroxybutanoyl-CoA. (S)-3-Hydroxybutanoyl-CoA <=> Crotonoyl-CoA + H2O (R03026, EC 4.2.1.17). Catalysed by enoyl-CoA hydratase: 136988902; enoyl-CoA hydratase / long-chain 3-hydroxyacyl-CoA dehydrogenase: Mtpalpha.
27) (S)-3-Hydroxybutanoyl-CoA <=> Acetoacetyl-CoA. (S)-3-Hydroxybutanoyl-CoA + NAD+ <=> Acetoacetyl-CoA + NADH + H+ (R01975, EC 1.1.1.35). Catalysed by 3-hydroxyacyl-CoA dehydrogenase: 136985111.
28) Acetoacetyl-CoA <=> Acetyl-CoA. 2 Acetyl-CoA <=> CoA + Acetoacetyl-CoA (R00238, EC 2.3.1.16, 2.3.1.9). Catalysed by acetyl-CoA C-acetyltransferase: Acat1, 136988979; acetyl-CoA acyltransferase 2: yip2; acetyl-CoA acyltransferase: Mtpbeta.

## Fatty acid elongation in mitochondria (module M00085, complete in this genome)
1) Acyl-CoA + Acetyl-CoA => 3-Oxoacyl-CoA. Acyl-CoA + Acetyl-CoA <=> CoA + 3-Oxoacyl-CoA (R00391, EC 2.3.1.16). Catalysed by acetyl-CoA acyltransferase 2: yip2; acetyl-CoA acyltransferase: Mtpbeta.
2) 3-Oxoacyl-CoA => (3S)-3-Hydroxyacyl-CoA. (3S)-3-Hydroxyacyl-CoA + NAD+ <=> 3-Oxoacyl-CoA + NADH + H+ (R01778, EC 1.1.1.211, 1.1.1.35). Catalysed by 3-hydroxyacyl-CoA dehydrogenase: 136985111; enoyl-CoA hydratase / long-chain 3-hydroxyacyl-CoA dehydrogenase: Mtpalpha.
3) (3S)-3-Hydroxyacyl-CoA => trans-2,3-Dehydroacyl-CoA. (3S)-3-Hydroxyacyl-CoA <=> trans-2,3-Dehydroacyl-CoA + H2O (R02685, EC 4.2.1.17). Catalysed by enoyl-CoA hydratase: 136988902; enoyl-CoA hydratase / long-chain 3-hydroxyacyl-CoA dehydrogenase: Mtpalpha.
4) trans-2,3-Dehydroacyl-CoA => Acyl-CoA. Acyl-CoA + NADP+ <=> trans-2,3-Dehydroacyl-CoA + NADPH + H+ (R07162, EC 1.3.1.38). Catalysed by mitochondrial enoyl-[acyl-carrier protein] reductase / trans-2-enoyl-CoA reductase: 136987182.
5) From the substrate of step 1: Butanoyl-CoA + Acetyl-CoA <=> 3-Oxohexanoyl-CoA. Reaction R01177 (Acat1, 136988979, yip2, Mtpbeta), as in step 24 of module M00087.
6) 3-Oxohexanoyl-CoA <=> (S)-Hydroxyhexanoyl-CoA. Reaction R04748 (136985111, Mtpalpha), as in step 23 of module M00087.
7) (S)-Hydroxyhexanoyl-CoA <=> trans-Hex-2-enoyl-CoA. Reaction R04749 (136988902, Mtpalpha), as in step 22 of module M00087.
8) trans-Hex-2-enoyl-CoA => Hexanoyl-CoA. trans-Hex-2-enoyl-CoA + NADPH + H+ <=> Hexanoyl-CoA + NADP+ (R06985, EC 1.3.1.38). Catalysed by mitochondrial enoyl-[acyl-carrier protein] reductase / trans-2-enoyl-CoA reductase: 136987182.
9) Hexanoyl-CoA + Acetyl-CoA <=> 3-Oxooctanoyl-CoA. Reaction R04747 (yip2, Mtpbeta), as in step 20 of module M00087.
10) 3-Oxooctanoyl-CoA <=> (S)-3-Hydroxyoctanoyl-CoA. Reaction R04745 (136985111, Mtpalpha), as in step 19 of module M00087.
11) (S)-3-Hydroxyoctanoyl-CoA <=> trans-Oct-2-enoyl-CoA. Reaction R04746 (136988902, Mtpalpha), as in step 18 of module M00087.
12) trans-Oct-2-enoyl-CoA => Octanoyl-CoA. Octanoyl-CoA + NADP+ <=> trans-Oct-2-enoyl-CoA + NADPH + H+ (R03776, EC 1.3.1.38). Catalysed by mitochondrial enoyl-[acyl-carrier protein] reductase / trans-2-enoyl-CoA reductase: 136987182.
13) Octanoyl-CoA + Acetyl-CoA <=> 3-Oxodecanoyl-CoA. Reaction R03778 (yip2, Mtpbeta), as in step 16 of module M00087.
14) 3-Oxodecanoyl-CoA <=> (S)-Hydroxydecanoyl-CoA. Reaction R04743 (136985111, Mtpalpha), as in step 15 of module M00087.
15) (S)-Hydroxydecanoyl-CoA <=> trans-Dec-2-enoyl-CoA. Reaction R04744 (136988902, Mtpalpha), as in step 14 of module M00087.
16) trans-Dec-2-enoyl-CoA => Decanoyl-CoA. Decanoyl-CoA + NADP+ <=> trans-Dec-2-enoyl-CoA + NADPH + H+ (R04753, EC 1.3.1.38). Catalysed by mitochondrial enoyl-[acyl-carrier protein] reductase / trans-2-enoyl-CoA reductase: 136987182.
17) Decanoyl-CoA + Acetyl-CoA <=> 3-Oxododecanoyl-CoA. Reaction R04742 (yip2, Mtpbeta), as in step 12 of module M00087.
18) 3-Oxododecanoyl-CoA <=> (S)-3-Hydroxydodecanoyl-CoA. Reaction R04741 (136985111, Mtpalpha), as in step 11 of module M00087.
19) (S)-3-Hydroxydodecanoyl-CoA <=> 2-trans-Dodecenoyl-CoA. Reaction R04170 (136988902, Mtpalpha), as in step 10 of module M00087.
20) 2-trans-Dodecenoyl-CoA => Lauroyl-CoA. Lauroyl-CoA + NADP+ <=> 2-trans-Dodecenoyl-CoA + NADPH + H+ (R03856, EC 1.3.1.38). Catalysed by mitochondrial enoyl-[acyl-carrier protein] reductase / trans-2-enoyl-CoA reductase: 136987182.
21) Lauroyl-CoA + Acetyl-CoA <=> 3-Oxotetradecanoyl-CoA. Reaction R03858 (yip2, Mtpbeta), as in step 8 of module M00087.
22) 3-Oxotetradecanoyl-CoA <=> (S)-3-Hydroxytetradecanoyl-CoA. Reaction R04739 (136985111, Mtpalpha), as in step 7 of module M00087.
23) (S)-3-Hydroxytetradecanoyl-CoA <=> trans-Tetradec-2-enoyl-CoA. Reaction R04740 (136988902, Mtpalpha), as in step 6 of module M00087.
24) trans-Tetradec-2-enoyl-CoA => Tetradecanoyl-CoA. Tetradecanoyl-CoA + NADP+ <=> trans-Tetradec-2-enoyl-CoA + NADPH + H+ (R03989, EC 1.3.1.38). Catalysed by mitochondrial enoyl-[acyl-carrier protein] reductase / trans-2-enoyl-CoA reductase: 136987182.
25) Tetradecanoyl-CoA + Acetyl-CoA <=> 3-Oxopalmitoyl-CoA. Reaction R03991 (yip2, Mtpbeta), as in step 4 of module M00087.
26) 3-Oxopalmitoyl-CoA <=> (S)-3-Hydroxyhexadecanoyl-CoA. Reaction R04737 (136985111, Mtpalpha), as in step 3 of module M00087.
27) (S)-3-Hydroxyhexadecanoyl-CoA <=> trans-Hexadec-2-enoyl-CoA. Reaction R04738 (136988902, Mtpalpha), as in step 2 of module M00087.
28) trans-Hexadec-2-enoyl-CoA => Palmitoyl-CoA. Palmitoyl-CoA + NADP+ <=> trans-Hexadec-2-enoyl-CoA + NADPH + H+ (R01278, EC 1.3.1.38). Catalysed by mitochondrial enoyl-[acyl-carrier protein] reductase / trans-2-enoyl-CoA reductase: 136987182.

## beta-Oxidation, peroxisome, VLCFA (module M00861, complete in this genome)
1) (6Z,9Z,12Z,15Z,18Z,21Z)-Tetracosahexaenoyl-CoA => (2E,6Z,9Z,12Z,15Z,18Z,21Z)-Tetracosaheptaenoyl-CoA. (6Z,9Z,12Z,15Z,18Z,21Z)-Tetracosahexaenoyl-CoA + Oxygen <=> (2E,6Z,9Z,12Z,15Z,18Z,21Z)-Tetracosaheptaenoyl-CoA + Hydrogen peroxide (R07934, EC 1.3.3.6). Catalysed by acyl-CoA oxidase: 136974189.
2) (2E,6Z,9Z,12Z,15Z,18Z,21Z)-Tetracosaheptaenoyl-CoA => (3R,6Z,9Z,12Z,15Z,18Z,21Z)-3-Hydroxytetracosahexaenoyl-CoA. (3R,6Z,9Z,12Z,15Z,18Z,21Z)-3-Hydroxytetracosahexaenoyl-CoA <=> (2E,6Z,9Z,12Z,15Z,18Z,21Z)-Tetracosaheptaenoyl-CoA + H2O (R07935, EC 4.2.1.119). Catalysed by (3R)-3-hydroxyacyl-CoA dehydrogenase / 3a,7a,12a-trihydroxy-5b-cholest-24-enoyl-CoA hydratase / enoyl-CoA hydratase 2: Mfe2 (136976396).
3) (3R,6Z,9Z,12Z,15Z,18Z,21Z)-3-Hydroxytetracosahexaenoyl-CoA => (6Z,9Z,12Z,15Z,18Z,21Z)-3-Oxotetracosahexaenoyl-CoA. (3R,6Z,9Z,12Z,15Z,18Z,21Z)-3-Hydroxytetracosahexaenoyl-CoA + NAD+ <=> (6Z,9Z,12Z,15Z,18Z,21Z)-3-Oxotetracosahexaenoyl-CoA + NADH + H+ (R07936, EC 1.1.1.-). Catalysed by (3R)-3-hydroxyacyl-CoA dehydrogenase / 3a,7a,12a-trihydroxy-5b-cholest-24-enoyl-CoA hydratase / enoyl-CoA hydratase 2: Mfe2.
4) (6Z,9Z,12Z,15Z,18Z,21Z)-3-Oxotetracosahexaenoyl-CoA => (4Z,7Z,10Z,13Z,16Z,19Z)-Docosahexaenoyl-CoA. (4Z,7Z,10Z,13Z,16Z,19Z)-Docosahexaenoyl-CoA + Acetyl-CoA <=> CoA + (6Z,9Z,12Z,15Z,18Z,21Z)-3-Oxotetracosahexaenoyl-CoA (R07937, EC 2.3.1.176). Catalysed by sterol carrier protein 2: 136973089.
5) New starting compound: (6Z,9Z,12Z,15Z,18Z)-Tetracosapentaenoyl-CoA => (2E,6Z,9Z,12Z,15Z,18Z)-Tetracosahexaenoyl-CoA. (6Z,9Z,12Z,15Z,18Z)-Tetracosapentaenoyl-CoA + Oxygen <=> (2E,6Z,9Z,12Z,15Z,18Z)-Tetracosahexaenoyl-CoA + Hydrogen peroxide (R07950, EC 1.3.3.6). Catalysed by acyl-CoA oxidase: 136974189.
6) (2E,6Z,9Z,12Z,15Z,18Z)-Tetracosahexaenoyl-CoA => (3R,6Z,9Z,12Z,15Z,18Z)-3-Hydroxytetracosapentaenoyl-CoA. (3R,6Z,9Z,12Z,15Z,18Z)-3-Hydroxytetracosapentaenoyl-CoA <=> (2E,6Z,9Z,12Z,15Z,18Z)-Tetracosahexaenoyl-CoA + H2O (R07951, EC 4.2.1.119). Catalysed by (3R)-3-hydroxyacyl-CoA dehydrogenase / 3a,7a,12a-trihydroxy-5b-cholest-24-enoyl-CoA hydratase / enoyl-CoA hydratase 2: Mfe2.
7) (3R,6Z,9Z,12Z,15Z,18Z)-3-Hydroxytetracosapentaenoyl-CoA => (6Z,9Z,12Z,15Z,18Z)-3-Oxotetracosapentaenoyl-CoA. (3R,6Z,9Z,12Z,15Z,18Z)-3-Hydroxytetracosapentaenoyl-CoA + NAD+ <=> (6Z,9Z,12Z,15Z,18Z)-3-Oxotetracosapentaenoyl-CoA + NADH + H+ (R07952, EC 1.1.1.-). Catalysed by (3R)-3-hydroxyacyl-CoA dehydrogenase / 3a,7a,12a-trihydroxy-5b-cholest-24-enoyl-CoA hydratase / enoyl-CoA hydratase 2: Mfe2.
8) (6Z,9Z,12Z,15Z,18Z)-3-Oxotetracosapentaenoyl-CoA => (4Z,7Z,10Z,13Z,16Z)-Docosapentaenoyl-CoA. (4Z,7Z,10Z,13Z,16Z)-Docosapentaenoyl-CoA + Acetyl-CoA <=> CoA + (6Z,9Z,12Z,15Z,18Z)-3-Oxotetracosapentaenoyl-CoA (R07953, EC 2.3.1.176). Catalysed by sterol carrier protein 2: 136973089.

## Fatty acid biosynthesis, initiation (module M00082, complete in this genome)
1) Acetyl-CoA => Malonyl-CoA. ATP + Acetyl-CoA + HCO3- <=> ADP + Orthophosphate + Malonyl-CoA (R00742, EC 6.4.1.2). Catalysed by acetyl-CoA carboxylase / biotin carboxylase 1: ACC (136977587).
2) Malonyl-CoA => Malonyl-[acyl-carrier protein]. Malonyl-CoA + Acyl-carrier protein <=> CoA + Malonyl-[acyl-carrier protein] (R01626, EC 2.3.1.39, 2.3.1.85). Catalysed by [acyl-carrier-protein] S-malonyltransferase: beg (136971208); fatty acid synthase, animal type: FASN1.
3) From the substrate of step 1: Acetyl-CoA => Acetyl-[acyl-carrier protein]. Acetyl-CoA + Acyl-carrier protein <=> CoA + Acetyl-[acyl-carrier protein] (R01624, EC 2.3.1.85). Catalysed by fatty acid synthase, animal type: FASN1.
4) Acetyl-[acyl-carrier protein] + Malonyl-[acyl-carrier protein] => Acetoacetyl-[acp]. Reaction R04355 (FASN1, 136986446), as in step 1 of module M00083.

## Further reactions
- Hexadecanoyl-[acp] => Hexadecanoic acid. Hexadecanoyl-[acp] + H2O <=> Acyl-carrier protein + Hexadecanoic acid (R01706, EC 2.3.1.85). Catalysed by fatty acid synthase, animal type: FASN1.
- Hexadecanoyl-[acp] => 3-Oxostearoyl-[acp]. Hexadecanoyl-[acp] + Malonyl-[acyl-carrier protein] <=> 3-Oxostearoyl-[acp] + Acyl-carrier protein + CO2 (R07762, EC 2.3.1.179). Catalysed by 3-oxoacyl-[acyl-carrier-protein] synthase II: 136986446.
- Palmitoyl-CoA => Hexadecanoic acid. Palmitoyl-CoA + H2O <=> CoA + Hexadecanoic acid (R01274, EC 3.1.2.22). Catalysed by palmitoyl-protein thioesterase: Ppt1 (136968202), Ppt2 (136975289).
- 3-Hydroxyoctadecanoyl-CoA => (2E)-Octadecenoyl-CoA. 3-Hydroxyoctadecanoyl-CoA <=> (2E)-Octadecenoyl-CoA + H2O (R07760, EC 4.2.1.134). Catalysed by very-long-chain (3R)-3-hydroxyacyl-CoA dehydratase: Hacd2 (136972013), Hacd1 (136988478).
- L-Palmitoylcarnitine => Palmitoyl-CoA. Palmitoyl-CoA + L-Carnitine <=> CoA + L-Palmitoylcarnitine (R01923, EC 2.3.1.21). Catalysed by carnitine O-palmitoyltransferase 2: CPT2 (136977526).

## Other genes on the map
- 136983968: elongation of very long chain fatty acids protein 4 [K10249; EC 2.3.1.199]
- 136988285: 17beta-estradiol 17-dehydrogenase / 3alpha(17beta)-hydroxysteroid dehydrogenase (NAD+) / 3-oxoacyl-[acyl-carrier protein] reductase alpha subunit [K13370; EC 1.1.1.62, 1.1.1.239]

## Modules complete in this genome
- Fatty acid biosynthesis, initiation (M00082)
- Fatty acid biosynthesis, elongation (M00083)
- Fatty acid elongation in mitochondria (M00085)
- beta-Oxidation (M00087)
- beta-Oxidation, peroxisome, VLCFA (M00861)
